Glyoxylate and dicarboxylate metabolism in Staphylococcus aureus M1320
Subsystem of AGORA2 Staphylococcus aureus M1320, a genome-scale metabolic model of Staphylococcus aureus M1320, version 2.01. It holds 7 reactions and 9 genes.

- Formate + NAD+ → CO2 + NADH in the cytosol. Formate Dehydrogenase (EC 1.2.1.2), encoded by U7Q_RS13270 or U7Q_RS16070 or U7Q_RS13130. Rhea 15988; KEGG R00519; MetaNetX MNXR99475.
- CO2 + glycolaldehyde → H+ + 3-hydroxypyruvate in the cytosol. Glycoaldehyde:CO2 ligase (EC 4.1.1.40), no gene assigned. MetaNetX MNXR3013.
- Oxidized ferredoxin + 2 L-glutamate ⇌ 2-Oxoglutarate + Reduced ferredoxin + L-glutamine in the cytosol. glu-L[c]:ferredoxin oxidoreductase (transaminating) (EC 1.4.7.1), encoded by U7Q_RS14005. MetaNetX MNXR35431.
- glyoxylate + H2O + NAD+ → 2 H+ + NADH + oxalate(2-) in the cytosol. Glyoxylate Oxidase, encoded by U7Q_RS12250 or U7Q_RS11340. MetaNetX MNXR100304.
- glyoxylate + H+ + NADH → glycolate + NAD+ in the cytosol. Glycolate dehydrogenase (NAD) (EC 1.1.1.26), encoded by (U7Q_RS06215 or U7Q_RS13245) and (U7Q_RS06215 or U7Q_RS13245). MetaNetX MNXR2759.
- glyoxylate + H+ + NADPH → glycolate + NADP+ in the cytosol. Glycolate Dehydrogenase (NADP) (EC 1.1.1.79), encoded by (U7Q_RS13245 or U7Q_RS06215) and (U7Q_RS13245 or U7Q_RS06215). Rhea 10995; KEGG R00465; MetaNetX MNXR100332.
- 2-phosphonatoglycolate(3-) + H2O → glycolate + phosphate in the cytosol. Phosphoglycolate Phosphatase (EC 3.1.3.18), encoded by U7Q_RS13325. MetaNetX MNXR4193.